AGORA2 Mycobacterium abscessus M93: Fructose and mannose metabolism
Organism: Mycobacterium abscessus M93
6 reactions and 6 genes.
Reactions are grouped by the subsystem they have in other AGORA2 strains.

1. D-Fructose 1-Phosphate D-Glyceraldehyde-3-Phosphate-Lyase (FBA2), EC 4.1.2.13
   D-Fructose 1-phosphate <-> Dihydroxyacetone phosphate + D-Glyceraldehyde  (cytoplasm)
   Genes: OUW_RS01810

2. Phosphomannomutase (PMANM), EC 5.4.2.8
   D-Mannose 1-phosphate <-> D-Mannose 6-phosphate  (cytoplasm)
   Genes: OUW_RS17825

3. Mannose-6-Phosphate Isomerase (MAN6PI), EC 5.3.1.8
   D-Mannose 6-phosphate <-> D-Fructose 6-phosphate  (cytoplasm)
   Genes: OUW_RS17815

4. D-Fructose-6-phosphate D-erythrose-4-phosphate-lyase (F6PE4PL), EC 4.1.2.22
   D-Fructose 6-phosphate + phosphate -> Acetyl phosphate + D-Erythrose 4-phosphate + H2O  (cytoplasm)
   Genes: OUW_RS22850

5. D-Sorbitol Dehydrogenase (D-Fructose Producing) (SBTD_D2), EC 1.1.1.14, 1.1.1.15
   NAD+ + D-glucitol -> D-Fructose + H+ + NADH  (cytoplasm)
   Genes: OUW_RS09490

6. Hexokinase (D-Fructose:ATP) (HEX7), EC 2.7.1.1, 2.7.1.4
   ATP + D-Fructose -> ADP + D-Fructose 6-phosphate + H+  (cytoplasm)
   Genes: OUW_RS08850

Genes: OUW_RS22850, OUW_RS01810, OUW_RS08850, OUW_RS17815, OUW_RS17825, OUW_RS09490